Pathway: Pentose and glucuronate interconversions - Bifidobacterium animalis subsp. lactis Bi-07
KEGG pathway bls00040
Organism: Bifidobacterium animalis subsp. lactis Bi-07 (Prokaryotes > Bacteria > Actinomycetota > Bifidobacterium)
Derived from the reference map by orthology, which does not show that the pathway is active here.
Class: Metabolism > Carbohydrate metabolism

Reactions:
* UDP-glucose <=> UDP-glucuronate. UDP-glucose + H2O + 2 NAD+ <=> UDP-glucuronate + 2 NADH + 2 H+ (R00286, EC 1.1.1.22). Catalysed by UDPglucose 6-dehydrogenase: W91_1426.
* D-Xylulose <=> D-Xylulose 5-phosphate. ATP + D-Xylulose <=> ADP + D-Xylulose 5-phosphate (R01639, EC 2.7.1.17). Catalysed by xylulokinase: W91_0540.
* D-Glucose 1-phosphate => UDP-glucose. UTP + D-Glucose 1-phosphate <=> Diphosphate + UDP-glucose (R00289, EC 2.7.7.9). Catalysed by UTP--glucose-1-phosphate uridylyltransferase: W91_0831.
* D-Xylose <=> D-Xylulose (R01432, EC 5.3.1.5). Catalysed by xylose isomerase: W91_0529.
* D-Ribulose 5-phosphate <=> D-Xylulose 5-phosphate (R01529, EC 5.1.3.1). Catalysed by ribulose-phosphate 3-epimerase: W91_0815.
* L-Arabinose <=> L-Ribulose (R01761, EC 5.3.1.4). Catalysed by L-arabinose isomerase: W91_0065.
* L-Ribulose 5-phosphate <=> D-Xylulose 5-phosphate (R05850, EC 5.1.3.4). Catalysed by L-ribulose-5-phosphate 4-epimerase: W91_0064.
